Amino Acid Metabolism:Tyrosine metabolism in an organism or community that the file does not name
Subsystem of iCY1106_github_orig (zoey-rw/soil_microbe_GEMs), a genome-scale metabolic model of an organism or community that the file does not name. It holds 11 reactions and 14 genes.

- oxygen + homogentisate → H+ + 4-maleylacetoacetate in the peroxisome. homogentisate 1,2-dioxygenase (EC 1.13.11.5), encoded by MA-112-135.
- 4-maleylacetoacetate → 4-fumarylacetoacetate in the mitochondrion. Maleylacetoacetate isomerase (EC 5.2.1.2), encoded by (MA-101-338) or (MA-153-440).
- H2O + 4-fumarylacetoacetate → H+ + fumarate + acetoacetate in the mitochondrion. Fumarylacetoacetase (EC 3.7.1.2), encoded by MA-153-161.
- H2O + 3-Fumarylpyruvate → H+ + pyruvate + fumarate in the cytoplasm. acylpyruvate hydrolase (EC 3.7.1.5), encoded by MA-184-330.
- H2O + 3-Fumarylpyruvate → pyruvate + H+ + fumarate in the mitochondrion. acylpyruvate hydrolase (EC 3.7.1.5), encoded by MA-153-161.
- 2-oxoglutarate + l-tyrosine ⇌ l-glutamate + 4-hydroxyphenylpyruvate in the cytoplasm. tyrosine aminotransferase (EC 2.6.1.1, 2.6.1.5, 2.6.1.9, 2.6.1.57), encoded by (MA-189-169) or (MA-112-65) or (MA-189-361) or (MA-270-196) or (MA-73-575).
- oxygen + 4-hydroxyphenylpyruvate → CO2 + homogentisate in the cytoplasm. 4-hydroxyphenylpyruvate dioxygenase (EC 1.13.11.27), encoded by MA-184-552.
- oxygen + homogentisate → H+ + 4-maleylacetoacetate in the cytoplasm. homogentisate 1,2-dioxygenase (EC 1.13.11.5), encoded by MA-112-135.
- 4-maleylacetoacetate → 4-fumarylacetoacetate in the cytoplasm. Maleylacetoacetate isomerase (EC 5.2.1.2), encoded by MA-101-338.
- H2O + 4-fumarylacetoacetate → H+ + acetoacetate + fumarate in the cytoplasm. Fumarylacetoacetase (EC 3.7.1.2), encoded by MA-190-8.
- 2-oxoglutarate + l-tyrosine ⇌ l-glutamate + 4-hydroxyphenylpyruvate in the mitochondrion. tyrosine aminotransferase (EC 2.6.1.1), encoded by (MA-334-14) or (MA-162-320).